Shigellosis - Klebsiella pneumoniae 34618
KEGG pathway kpnu05131
Organism: Klebsiella pneumoniae 34618 (Prokaryotes > Bacteria > Enterobacteria > Klebsiella)
Genes are placed on KEGG's reference pathway by orthology. The organism may not use every step.
Class: Human Diseases > Infectious disease: bacterial

Shigellosis, or bacillary dysentery, is an intestinal infection caused by Shigella, a genus of enterobacteria. Shigella are potential food-borne pathogens that are capable of colonizing the intestinal epithelium by exploiting epithelial-cell functions and circumventing the host innate immune response. During basolateral entry into the host-cell cytoplasm, Shigella deliver a subset of effectors into the host cells through the type III secretion system. The effectors induce membrane ruffling through the stimulation of the Rac1-WAVE-Arp2/3 pathway, enabling bacterial entry into the epithelial cells. During multiplication within the cells, Shigella secrete another subset of effectors. VirG induces actin polymerization at one pole of the bacteria, allowing the bacteria to spread intracellularly and to infect adjacent cells. OspF, OspG and IpaH(9.8) downregulate the production of proinflammatory cytokines such as IL-8, helping bacteria circumvent the innate immune response.

Genes:
- fimA (LI86_04660): type-1 fimbrial protein subunit A [K07345]
- LI86_04715: ferrous iron transporter B [K07345]
- LI86_06175: fimbrial protein [K07345]
- LI86_06210: fimbrial protein [K07345]
- LI86_13130: fimbrial protein [K07345]
- LI86_19770: fimbrial protein [K07345]
